Glycerophospholipid metabolism in an organism or community that the file does not name
Subsystem of Model Exported from COBRA Toolbox (duartetorreserick/Genome-scale_metabolic_reconstruction), a genome-scale metabolic model of an organism or community that the file does not name. It holds 4 reactions and 20 genes.
The model file names no subsystems; reactions are grouped by the subsystem or pathway that their identifiers have in BiGG, VMH, KEGG or MetaCyc, so a group may be only a fragment of its pathway.

1. Phosphoethanolamine phosphohydrolase (RXN-7948), EC 3.1.3.75
   H2O + O-phosphoethanolamine → phosphate + ethanolamine  (cytosol)
   Genes: G_PHVUL.010G140900 or G_PHVUL.010G141200 or G_PHVUL.010G140800 or G_PHVUL.010G141050 or G_PHVUL.005G160800 or G_PHVUL.005G160900 or G_PHVUL.002G304600

2. 2.1.1.103-RXN (_2.1.1.103-RXN)
   S-adenosyl-L-methionine + O-phosphoethanolamine → S-adenosyl-L-homocysteine + H+ + N-methylethanolamine phosphate  (cytosol)
   Genes: G_PHVUL.008G231000 or G_PHVUL.004G150500 or G_PHVUL.007G191900 or G_PHVUL.007G108000 or G_PHVUL.007G274300 or G_PHVUL.001G161900 or G_PHVUL.001G236300 or G_PHVUL.002G330400

3. 2.1.1.71-RXN (_2.1.1.71-RXN)
   S-adenosyl-L-methionine + a phosphatidyl-N-methylethanolamine → S-adenosyl-L-homocysteine + H+ + a phosphatidyl-N-dimethylethanolamine  (cytosol)
   Genes: G_PHVUL.010G161400 or G_PHVUL.002G083300

4. 2.7.7.15-RXN (_2.7.7.15-RXN)
   H+ + phosphocholine + CTP → diphosphate + CDP-choline  (cytosol)
   Genes: G_PHVUL.009G242400 or G_PHVUL.008G290600 or G_PHVUL.006G002900

Genes: G_PHVUL.010G140900, G_PHVUL.010G141200, G_PHVUL.010G140800, G_PHVUL.010G141050, G_PHVUL.005G160800, G_PHVUL.005G160900, G_PHVUL.002G304600, G_PHVUL.008G231000, G_PHVUL.004G150500, G_PHVUL.007G191900, G_PHVUL.007G108000, G_PHVUL.007G274300, G_PHVUL.001G161900, G_PHVUL.001G236300, G_PHVUL.002G330400, G_PHVUL.010G161400, G_PHVUL.002G083300, G_PHVUL.009G242400, G_PHVUL.008G290600, G_PHVUL.006G002900